Cardiolipin Biosynthesis CL(i-13:0/i-16:0/a-25:0/i-24:0)[rac] (SMP0444009)

Organism: Homo sapiens
Category: Metabolite Pathway / Metabolic

Summary:
Cardiolipin (CL) is an important component of the inner mitochondrial membrane where it constitutes about 20% of the total lipid composition. It is essential for the optimal function of numerous enzymes that are involved in mitochondrial energy metabolism (Wikipedia). Cardiolipin biosynthesis occurs mainly in the mitochondria, but there also exists an alternative synthesis route for CDP-diacylglycerol that takes place in the endoplasmic reticulum. This second route may supplement this pathway. All membrane-localized enzymes are coloured dark green in the image. First, dihydroxyacetone phosphate (or glycerone phosphate) from glycolysis is used by the cytosolic enzyme glycerol-3-phosphate dehydrogenase [NAD(+)] to synthesize sn-glycerol 3-phosphate. Second, the mitochondrial outer membrane enzyme glycerol-3-phosphate acyltransferase esterifies an acyl-group to the sn-1 position of sn-glycerol 3-phosphate to form 1-acyl-sn-glycerol 3-phosphate (lysophosphatidic acid or LPA). Third, the enzyme 1-acyl-sn-glycerol-3-phosphate acyltransferase converts LPA into phosphatidic acid (PA or 1,2-diacyl-sn-glycerol 3-phosphate) by esterifying an acyl-group to the sn-2 position of the glycerol backbone. PA is then transferred to the inner mitochondrial membrane to continue cardiolipin synthesis. Fourth, magnesium-dependent phosphatidate cytidylyltransferase catalyzes the conversion of PA into CDP-diacylglycerol. Fifth, CDP-diacylglycerol--glycerol-3-phosphate 3-phosphatidyltransferase synthesizes phosphatidylglycerophosphate (PGP). Sixth, phosphatidylglycerophosphatase and protein-tyrosine phosphatase dephosphorylates PGP to form phosphatidylglycerol (PG). Last, cardiolipin synthase catalyzes the synthesis of cardiolipin by transferring a phosphatidyl group from a second CDP-diacylglycerol to PG. It requires a divalent metal cation cofactor.

References:
PMID 16678169, PMID 21173190, PMID 22409430, PMID 18238778, PMID 16460752, PMID 24549054, PMID 7772607, PMID 14702039, PMID 17974005